2807625.3 (emmamglass/PATHGENN): genome-scale metabolic model of Staphylococcus sp. SM3655
File 2807625.3.sbml in the GitHub repository emmamglass/PATHGENN.

The model has 1151 reactions, 1211 metabolites and 879 genes. Metabolites by compartment: cytosol 1173, extracellular 38.
The model file names no subsystems; reactions are grouped by the subsystem or pathway that their identifiers have in BiGG, VMH, KEGG or MetaCyc, so a group may be only a fragment of its pathway.

Subsystems (reactions, genes):
- Reactions with no subsystem: 99, 122
- Purine metabolism: 80, 80
- Pyrimidine metabolism: 70, 54
- Exchange and demand reactions: 43, 0
- Fatty acid biosynthesis: 40, 17
- Transport: 34, 0
- Arginine and proline metabolism: 33, 44
- Glycolysis / Gluconeogenesis: 31, 55
- Glycine, serine and threonine metabolism: 28, 35
- Cysteine and methionine metabolism: 24, 26
- Ubiquinone and other terpenoid-quinone biosynthesis: 23, 20
- Porphyrin and chlorophyll metabolism: 23, 32
- Pentose phosphate pathway: 21, 28
- Metabolism of xenobiotics by cytochrome P450: 20, 5
- Phenylalanine, tyrosine and tryptophan biosynthesis: 19, 24
- Alanine, aspartate and glutamate metabolism: 19, 23
- Fatty acid elongation: 19, 5
- Folate biosynthesis: 17, 15
- Valine, leucine and isoleucine biosynthesis: 17, 11
- Amino sugar and nucleotide sugar metabolism: 17, 22
- Glycerophospholipid metabolism: 16, 20
- Histidine metabolism: 15, 18
- Pantothenate and CoA biosynthesis: 14, 14
- Valine, leucine and isoleucine degradation: 14, 11
- Nicotinate and nicotinamide metabolism: 14, 17
- Pyruvate metabolism: 14, 27
- Galactose metabolism: 13, 21
- One carbon pool by folate: 13, 11
- Terpenoid backbone biosynthesis: 13, 11
- Phenylalanine metabolism: 12, 19
- Starch and sucrose metabolism: 12, 15
- Citrate cycle (TCA cycle): 12, 15
- Tryptophan metabolism: 11, 14
- Lysine biosynthesis: 11, 17
- Drug metabolism - other enzymes: 10, 10
- Fructose and mannose metabolism: 10, 17
- Methane metabolism: 10, 11
- Riboflavin metabolism: 10, 15
- Glycerolipid metabolism: 9, 16
- Pentose and glucuronate interconversions: 9, 13
- Peptidoglycan biosynthesis: 9, 10
- Thiamine metabolism: 9, 12
- Glutathione metabolism: 8, 7
- Benzoate degradation: 8, 10
- Selenocompound metabolism: 7, 23
- Vitamin B6 metabolism: 7, 8
- Fatty Acid Degradation: 7, 13
- Propanoate metabolism: 7, 10
- Glucosinolate biosynthesis: 6, 1
- Glyoxylate and dicarboxylate metabolism: 6, 18
- Biotin metabolism: 6, 6
- Limonene and pinene degradation: 6, 10
- Butanoate metabolism: 6, 5
- beta-Alanine metabolism: 5, 7
- Sulfur metabolism: 5, 9
- Streptomycin biosynthesis: 4, 11
- Chloroalkane and chloroalkene degradation: 4, 8
- Nitrogen metabolism: 4, 11
- Primary bile acid biosynthesis: 4, 1
- Aminobenzoate degradation: 4, 5
- D-Alanine metabolism: 4, 9
- Drug metabolism - cytochrome P450: 4, 5
- Nitrotoluene degradation: 4, 2
- D-Glutamine and D-glutamate metabolism: 3, 4
- Taurine and hypotaurine metabolism: 3, 4
- Ascorbate and aldarate metabolism: 3, 11
- Chlorocyclohexane and chlorobenzene degradation: 3, 6
- Styrene degradation: 3, 5
- Xylene degradation: 3, 3
- Inositol phosphate metabolism: 3, 4
- D-Arginine and D-ornithine metabolism: 3, 2
- alpha-Linolenic acid metabolism: 3, 1
- Tyrosine metabolism: 3, 6
- staphyloxanthin biosynthesis: 3, 1
- Carotenoid biosynthesis: 3, 2
- Cyanoamino acid metabolism: 3, 2
- Aminoacyl-tRNA biosynthesis: 2, 3
- molybdenum cofactor biosynthesis: 2, 4
- Caprolactam degradation: 2, 6
- Ether lipid metabolism: 2, 3
- Carbon fixation in photosynthetic organisms: 2, 4
- Lipoic acid metabolism: 2, 4
- Geraniol degradation: 2, 1
- Naphthalene degradation: 2, 4
- Lipopolysaccharide biosynthesis: 2, 2
- Arachidonic acid metabolism: 2, 2
- Phenylpropanoid biosynthesis: 2, 2
- Sphingolipid metabolism: 2, 2
- Biosynthesis of unsaturated fatty acids: 1, 4
- citrate lyase activation: 1, 1
- superpathway of seleno-compound metabolism: 1, 3
- pyruvate fermentation to acetate and lactate I: 1, 6
- superpathway of cytosolic glycolysis (plants), pyruvate dehydrogenase and TCA cycle: 1, 5
- cyanate degradation: 1, 1
- Phosphonate and phosphinate metabolism: 1, 1
- enterobacterial common antigen biosynthesis: 1, 1
- C5-Branched dibasic acid metabolism: 1, 2
- glycerol degradation V: 1, 5
- ribose phosphorylation: 1, 1
- Carbon fixation pathways in prokaryotes: 1, 2
- base-degraded thiamine salvage: 1, 1
- Ethylbenzene degradation: 1, 1
- Lysine degradation: 1, 1
- Retinol metabolism: 1, 3
- Biosynthesis of ansamycins: 1, 2
- trehalose degradation I (low osmolarity): 1, 1
- Butirosin and neomycin biosynthesis: 1, 3
- Synthesis and degradation of ketone bodies: 1, 1
- unsaturated, even numbered fatty acid beta-oxidation: 1, 1
- beta-alanine biosynthesis II: 1, 3
- 4-hydroxyphenylacetate degradation: 1, 1
- Polyketide sugar unit biosynthesis: 1, 1
- fatty acid beta-oxidation II (peroxisome): 1, 1
- Penicillin and cephalosporin biosynthesis: 1, 1
- Steroid hormone biosynthesis: 1, 1
- Steroid degradation: 1, 1
- Steroid biosynthesis: 1, 1
- iron reduction and absorption: 1, 0
- poly(ribitol phosphate) wall teichoic acid biosynthesis I (B. subtilis): 1, 0
- L-lysine biosynthesis I: 1, 0
- rubber biosynthesis: 1, 0
- 4-coumarate degradation (anaerobic): 1, 0
- C4 photosynthetic carbon assimilation cycle, NAD-ME type: 1, 0

Biomass reaction Biomass Reaction: 0.4 Protein biosynthesis + 0.15 RNA transcription + 0.05 DNA replication + 0.05 Lipid + 0.2 Cell Wall polymer + 0.2 Cofactor Pool + 20 H2O + 20 ATP => Biomass + 20 ADP + 20 Phosphate